AGORA2 Helicobacter pylori OK310: Glutathione metabolism
Organism: Helicobacter pylori OK310
8 reactions and 5 genes.
Reactions are grouped by the subsystem they have in other AGORA2 strains.

1. (5-Glutamyl)-peptide:amino-acid 5-glutamyltransferase, EC 2.3.2.2
   L-3-Cyanoalanine + L-glutamate + H+ <-> gamma-Glutamyl-beta-cyanoalanine + H2O  (cytoplasm)
   Genes: HPOK310_RS05270

2. (5-Glutamyl)-peptide:amino-acid 5-glutamyltransferase, EC 2.3.2.2
   L-3-Cyanoalanine + L-glutamate + 2 H+ -> gamma-Glutamyl-3-aminopropiononitrile + CO2 + H2O  (cytoplasm)
   Genes: HPOK310_RS05270

3. Alanyl Aminopeptidase (Cys-Gly), EC 3.4.11.1, 3.4.11.2, 3.4.11.23, 3.4.13.-, 3.4.13.18
   L-cysteinylglycine + H2O -> L-cysteine + Glycine  (cytoplasm)
   Genes: HPOK310_RS06190 or HPOK310_RS03885

4. Gamma-Glutamylcysteine Synthetase, EC 6.3.2.2
   ATP + L-cysteine + L-glutamate -> ADP + gamma-L-Glutamyl-L-cysteine + H+ + phosphate  (cytoplasm)

5. Glutathione Synthetase, EC 6.3.2.3
   ATP + gamma-L-Glutamyl-L-cysteine + Glycine -> ADP + Reduced glutathione + H+ + phosphate  (cytoplasm)

6. Glutathione:poly(4-glutamyl-cysteinyl)glycine 4-glutamylcysteinyltransferase
   (gamma-Glutamylcysteine)n-glycine + Reduced glutathione <-> [Glu(-Cys)]n+1-Gly + Glycine  (cytoplasm)
   Genes: WP_015429268.1

7. Gamma-glutamyltransferase, EC 2.3.2.2
   L-cysteinylglycine + L-glutamate -> Reduced glutathione + H2O  (cytoplasm)
   Genes: HPOK310_RS05270

8. trypanothione:hydroperoxide oxidoreductase
   N1,N8-Bis(glutathionyl)spermidine + Hydroperoxide <-> H2O + ROH + Trypanothione disulfide  (cytoplasm)
   Genes: WP_015428585.1

Genes: HPOK310_RS05270, HPOK310_RS06190, HPOK310_RS03885, WP_015429268.1, WP_015428585.1